AGORA 1.03 Bifidobacterium catenulatum DSM 16992: genome-scale metabolic model of Bifidobacterium catenulatum DSM 16992
AGORA reconstructs the metabolism of human gut microbes semi-automatically (Magnusdottir et al. 2017, PMID 27893703).

The model has 871 reactions, 805 metabolites and 523 genes. Metabolites by compartment: cytosol 688, extracellular space 117.

Subsystems (reactions, genes):
- Exchange/demand reaction: 126, 102
- Transport, extracellular: 116, 64
- Glycerophospholipid metabolism: 90, 10
- Nucleotide interconversion: 51, 21
- Fatty acid synthesis: 38, 5
- Cell wall biosynthesis: 31, 16
- Glycolysis/gluconeogenesis: 21, 16
- Folate metabolism: 21, 11
- Valine, leucine, and isoleucine metabolism: 20, 11
- Starch and sucrose metabolism: 19, 21
- Pentose phosphate pathway: 19, 16
- Peptide metabolism: 18, 3
- Methionine and cysteine metabolism: 17, 13
- Citric acid cycle: 16, 7
- Glycine, serine, alanine, and threonine metabolism: 15, 16
- Pyrimidine synthesis: 15, 18
- NAD metabolism: 15, 11
- Purine synthesis: 12, 10
- Pyruvate metabolism: 11, 10
- Histidine metabolism: 11, 10
- Phenylalanine metabolism: 11, 11
- Arginine and proline metabolism: 10, 15
- Lysine metabolism: 10, 9
- Terpenoid backbone biosynthesis: 10, 8
- Thiamine metabolism: 9, 10
- Alanine and aspartate metabolism: 9, 14
- Tryptophan metabolism: 9, 7
- Vitamin B6 metabolism: 8, 6
- CoA synthesis: 8, 8
- Fructose and mannose metabolism: 8, 5
- Aminosugar metabolism: 7, 9
- Plant polysaccharide degradation: 7, 9
- Purine catabolism: 6, 6
- Vitamin B2 metabolism: 6, 4
- Galactose metabolism: 6, 11
- Glutamate metabolism: 5, 6
- Urea cycle: 4, 3
- Nucleotide salvage pathway: 4, 3
- Pentose and glucuronate interconversions: 4, 4
- Bile acid metabolism: 4, 1
- Inositol phosphate metabolism: 4, 2
- Reactions with no subsystem: 3, 9
- Ubiquinone and other terpenoid-quinone biosynthesis: 3, 2
- Tyrosine metabolism: 3, 2
- Propanoate metabolism: 3, 3
- Unassigned: 3, 2
- Biotin metabolism: 2, 2
- Cholesterol metabolism: 2, 1
- Glyoxylate and dicarboxylate metabolism: 2, 2
- Aminobenzoate degradation: 1, 1
- Tropane, piperidine and pyridine alkaloid biosynthesis: 1, 0
- beta-Alanine metabolism: 1, 0
- Glutathione metabolism: 1, 3
- Nitrogen metabolism: 1, 0
- Benzoate degradation: 1, 2
- Heme synthesis: 1, 1
- Pyrimidine catabolism: 1, 1
- Lipopolysaccharide biosynthesis: 1, 2
- tRNA Charging: 1, 1
- Tetrahydrobiopterin metabolism: 1, 1
- Miscellaneous: 1, 1
- Chloroalkane and chloroalkene degradation: 1, 0
- Oxidative phosphorylation: 1, 1
- Lipoate metabolism: 1, 1
- Others: 1, 0
- Nucleotide sugar metabolism: 1, 2
- ROS detoxification: 1, 1
- Sulfur metabolism: 1, 1

Biomass reaction biomass524: 0.020024 acyl carrier protein + 0.016391 Peptidoglycan polymer (n subunits) + 0.31096 L-alanine + 0.020024 S-Adenosyl-L-methionine + 0.22477 L-argininium(1+) + 0.17239 L-asparagine + 0.17239 L-aspartate(1-) + 40.0531 ATP + 0.020024 calcium(2+) + 0.020024 Chloride + 0.020024 Coenzyme A + 0.020024 Co2+ + 0.040362 CTP + 0.020024 Cu2+ + 0.066193 L-cysteine + 0.0098522 dATP + 0.0098522 dCTP + 0.0098522 dGTP + DNA replication + 0.0098522 dTTP + 0.020024 Flavin adenine dinucleotide oxidized + 0.020024 Fe2+ + 0.020024 Fe3+ + 0.30335 L-glutamine + 0.30335 L-glutamate(1-) + 0.47573 Glycine + 0.065512 GTP + 35.2379 Water + 0.095242 L-histidine + 0.3143 L-isoleucine + 0.020024 potassium + 0.40383 L-leucine + 0.37621 L-lysinium(1+) + 0.13191 L-methionine + 0.020024 magnesium + 0.020024 Mn2+ + 0.020024 Nicotinamide adenine dinucleotide + 0.020024 Nicotinamide adenine dinucleotide phosphate + 0.20477 L-phenylalanine + 0.18715 L-proline + Protein biosynthesis + 0.020024 Pyridoxal 5-phosphate + 0.020024 Riboflavin + RNA transcription + 0.25191 L-serine + 0.020024 sulfate + 0.016391 minor teichoic acid (acetylgalactosamine glucose phosphate, n=30) + 0.21715 L-threonine + 0.063336 L-tryptophan + 0.12905 L-tyrosine + 0.016391 Undecaprenyl diphosphate + 0.043607 UTP + 0.35763 L-valine + 0.020024 Zinc => 0.016391 Peptidoglycan polymer (n-1 subunits) + 40 ADP + 0.020024 apoprotein + Produced biomass + 40 proton + 39.98 hydrogenphosphate + 0.16341 Diphosphate